Vitamin B6 metabolism in Adlercreutzia equolifaciens DSM 19450
Subsystem of AGORA2 Adlercreutzia equolifaciens DSM 19450, a genome-scale metabolic model of Adlercreutzia equolifaciens DSM 19450, version 2.01. It holds 7 reactions and 6 genes.

1. Erythrose 4-phosphate dehydrogenase (E4PD), EC 1.2.1.72
   D-Erythrose 4-phosphate + Water + Nicotinamide adenine dinucleotide ⇌ 4-Phospho-D-erythronate + 2 proton + Nicotinamide adenine dinucleotide - reduced  (cytosol)
   Genes: g.210980.CDS.415
   MetaNetX MNXR1822

2. Pyridoxine biosynthesis glutamine amidotransferase (PLPS), EC 2.4.2.-
   Glyceraldehyde 3-phosphate + L-glutamine + D-ribulose 5-phosphate(2-) → L-glutamate + 3 Water + proton + hydrogenphosphate + Pyridoxal 5-phosphate  (cytosol)
   Genes: g.210980.CDS.438 or g.210980.CDS.306
   MetaNetX MNXR79873

3. O-Phospho-4-hydroxy-L-threonine:2-oxoglutarate aminotransferase (OHPBAT), EC 2.6.1.52
   L-glutamate + 2-Oxo-3-hydroxy-4-phosphobutanoate ⇌ 2-Oxoglutarate + O-Phospho-4-hydroxy-L-threonine  (cytosol)
   Genes: g.210980.CDS.740
   MetaNetX MNXR32039

4. 4-Hydroxy-L-threonine synthase (4HTHRS), EC 4.2.3.1
   Water + O-Phospho-4-hydroxy-L-threonine → 4-Hydroxy-L-threonine + hydrogenphosphate  (cytosol)
   Genes: g.210980.CDS.1132
   MetaNetX MNXR239

5. Pyridoxamine Kinase (PYDAMK), EC 2.7.1.35
   ATP + Pyridoxamine → ADP + proton + Pyridoxamine 5-phosphate  (cytosol)
   Genes: g.210980.CDS.2300
   Rhea 25107; KEGG R02493; MetaNetX MNXR103357

6. Pyridoxal Kinase (PYDXK), EC 2.7.1.35
   ATP + Pyridoxal → ADP + proton + Pyridoxal 5-phosphate  (cytosol)
   Genes: g.210980.CDS.2300
   Rhea 10227; KEGG R00174; MetaNetX MNXR103361

7. Pyridoxine Kinase (PYDXNK), EC 2.7.1.35
   ATP + Pyridoxine → ADP + proton + Pyridoxine 5-phosphate  (cytosol)
   Genes: g.210980.CDS.2300
   Rhea 25111; KEGG R01909; MetaNetX MNXR103362

Genes: g.210980.CDS.1132, g.210980.CDS.415, g.210980.CDS.740, g.210980.CDS.438, g.210980.CDS.306, g.210980.CDS.2300